ethanolamine utilization in an organism or community that the file does not name
Subsystem of Rectum.out.p_ctg.gfa.seq.fa.len.linear.fa.bin.1271 (ParkinsonLab/ChickenGIT_modeling), a genome-scale metabolic model of an organism or community that the file does not name. It holds 21 reactions and 5 genes.

1. ATP:acetate phosphotransferase (rxn00225_c0), EC 2.7.2.1
   ATP + Acetate <=> ADP + Acetylphosphate  (cytosol)
   Genes: sequence_1_271732_272904 or sequence_1_273018_274205 or sequence_1_274217_275407

2. acetyl-CoA:phosphate acetyltransferase (rxn00173_c0), EC 2.3.1.8
   Phosphate + Acetyl-CoA <=> CoA + Acetylphosphate  (cytosol)
   Genes: sequence_1_270671_271660

3. Ethanol:NAD+ oxidoreductase (rxn00543_c0), EC 1.1.1.1
   NAD + Ethanol <=> H+ + Acetaldehyde + NADH  (cytosol)
   Genes: sequence_1_1244311_1241732

4. acetaldehyde:NAD+ oxidoreductase (CoA-acetylating) (rxn00171_c0), EC 1.2.1.10
   CoA + NAD + Acetaldehyde <=> H+ + Acetyl-CoA + NADH  (cytosol)
   Genes: sequence_1_1244311_1241732

5. Glycerol:NAD+ oxidoreductase (rxn00763_c0), EC 1.1.1.1
   NAD + Glycerol <=> H+ + NADH + D-Glyceraldehyde  (cytosol)
   Genes: sequence_1_1244311_1241732

6. butanal:NAD+ oxidoreductase (CoA-acylating) (rxn00869_c0), EC 1.2.1.57
   CoA + NAD + Butanal <=> H+ + NADH + Butyryl-CoA  (cytosol)
   Genes: sequence_1_1244311_1241732

7. Retinol:NAD+ oxidoreductase (rxn01530_c0), EC 1.1.1.1
   NAD + Retinol <=> H+ + NADH + Retinal  (cytosol)
   Genes: sequence_1_1244311_1241732

8. Propane-1,3-diol:NAD+ 1-oxidoreductase (rxn01710_c0), EC 1.1.1.1
   H+ + NADH + Propanal <=> NAD + Optal  (cytosol)
   Genes: sequence_1_1244311_1241732

9. Phenylethylalcohol:NAD+ oxidoreductase (rxn01902_c0), EC 1.1.1.1
   NAD + 2-phenylethanol <=> H+ + NADH + alpha-Tolualdehyde  (cytosol)
   Genes: sequence_1_1244311_1241732

10. 4-Hydroxyphenylethanol:NAD+ oxidoreductase (rxn02996_c0), EC 1.1.1.1
   NAD + Tyrosol <=> H+ + NADH + 4-Hydroxyphenylacetaldehyde  (cytosol)
   Genes: sequence_1_1244311_1241732

11. rxn03282 (rxn03282_c0), EC 1.1.1.1
   NAD + 5beta-Cholestane-3alpha,7alpha,26-triol <=> H+ + NADH + 3alpha,7alpha-Dihydroxy-5beta-cholestan-26-al  (cytosol)
   Genes: sequence_1_1244311_1241732

12. 3,4-Dihydroxyphenylethyleneglycol:NAD+ oxidoreductase (rxn03333_c0), EC 1.1.1.1
   NAD + 3,4-Dihydroxyphenylethyleneglycol <=> H+ + NADH + 3,4-Dihydroxymandelaldehyde  (cytosol)
   Genes: sequence_1_1244311_1241732

13. 3-Methylbutanol:NAD(P) oxidoreductase (rxn03955_c0), EC 1.1.1.1
   NAD + Isoamyl alcohol <=> H+ + NADH + 3-Methylbutanal  (cytosol)
   Genes: sequence_1_1244311_1241732

14. 1-hydroxymethylnaphthalene:NAD+ oxidoreductase (rxn04726_c0), EC 1.1.1.1
   NAD + 1-Naphthalenemethanol <=> H+ + NADH + 1-Naphthaldehyde  (cytosol)
   Genes: sequence_1_1244311_1241732

15. (2-naphthyl)methanol:NAD+ oxidoreductase (rxn04736_c0), EC 1.1.1.1
   NAD + (2-Naphthyl)methanol <=> H+ + NADH + 2-Naphthaldehyde  (cytosol)
   Genes: sequence_1_1244311_1241732

16. Trichloroethanol:NAD+ oxidoreductase (rxn04908_c0), EC 1.1.1.1
   H+ + NADH + Chloral hydrate => H2O + NAD + Trichloroethanol  (cytosol)
   Genes: sequence_1_1244311_1241732

17. alcophosphamide:NAD+ oxidoreductase (rxn11809_c0), EC 1.1.1.1
   H+ + NADH + Aldophosphamide <=> NAD + Alcophosphamide  (cytosol)
   Genes: sequence_1_1244311_1241732

18. 2-phenyl-1,3-propanediol monocarbamate:NAD+ oxidoreductase (rxn11834_c0), EC 1.1.1.1
   NAD + 2-Phenyl-1,3-propanediol monocarbamate <=> H+ + NADH + 3-Carbamoyl-2-phenylpropionaldehyde  (cytosol)
   Genes: sequence_1_1244311_1241732

19. 4-hydroxy-5-phenyltetrahydro-1,3-oxazin-2-one:NAD+ oxidoreductase (rxn11838_c0), EC 1.1.1.1
   NAD + 4-Hydroxy-5-phenyltetrahydro-1,3-oxazin-2-one <=> H+ + NADH + 5-Phenyl-1,3-oxazinane-2,4-dione  (cytosol)
   Genes: sequence_1_1244311_1241732

20. trans-3-Chloro-2-propene-1-ol:NAD+ oxidoreductase (rxn14054_c0), EC 1.1.1.1
   NAD + trans-3-Chloro-2-propene-1-ol <=> H+ + NADH + 3-Chloroallyl aldehyde  (cytosol)
   Genes: sequence_1_1244311_1241732

21. cis-3-Chloro-2-propene-1-ol:NAD+ oxidoreductase (rxn14089_c0), EC 1.1.1.1
   NAD + cis-3-Chloro-2-propene-1-ol <=> H+ + NADH + cis-3-Chloroallyl aldehyde  (cytosol)
   Genes: sequence_1_1244311_1241732